AGORA2 Helicobacter pylori Hp A 17: Glycine, serine, alanine, and threonine metabolism
Organism: Helicobacter pylori Hp A 17
15 reactions and 17 genes.
Reactions are grouped by the subsystem they have in other AGORA2 strains.

1. O3-acetyl-L-serine:pyrazole 1-(2-amino-2-carboxyethyl)transferase (ALSPT)
   O-Acetyl-L-serine + Pyrazole ⇌ Acetate + beta-Pyrazol-1-ylalanine + H+  (cytoplasm)
   Genes: WP_000858178.1

2. L-2-amino-3-oxobutanoate decarboxylation (spontaneous) (AOBUTDs), EC 1.1.1.381
   L-2-amino-3-oxobutanoic acid + H+ → ammonioacetone + CO2  (cytoplasm)
   Genes: AYS14_RS03390 or WP_000690588.1

3. aspartate kinase, irreversible (ASPKi)
   L-aspartate + ATP → 4-Phospho-L-aspartate + ADP  (cytoplasm)
   Genes: 992036.3.1346.peg

4. aspartate-semialdehyde dehydrogenase (ASAD), EC 1.2.1.11
   L-Aspartate 4-semialdehyde + NADP+ + phosphate ⇌ 4-Phospho-L-aspartate + H+ + NADPH  (cytoplasm)
   Genes: 992036.3.1310_2.peg

5. choline dehydrogenase (CHOLD), EC 1.1.1.-, 1.1.1.1
   Choline + NAD+ → betaine aldehyde + H+ + NADH  (cytoplasm)
   Genes: AYS14_RS07140 or AYS14_RS05715

6. homoserine dehydrogenase (NADH) (HSDx), EC 1.1.1.3
   L-homoserine + NAD+ ⇌ L-Aspartate 4-semialdehyde + H+ + NADH  (cytoplasm)
   Genes: 992036.3.912.peg

7. homoserine dehydrogenase (NADPH) (HSDy), EC 1.1.1.3
   L-homoserine + NADP+ ⇌ L-Aspartate 4-semialdehyde + H+ + NADPH  (cytoplasm)
   Genes: 992036.3.912.peg

8. homoserine kinase (HSK), EC 2.7.1.39
   ATP + L-homoserine → ADP + H+ + O-phosphonato-L-homoserine(2-)  (cytoplasm)
   Genes: 992036.3.492_6.peg

9. Threonine Synthase (THRS), EC 4.2.3.1
   H2O + O-phosphonato-L-homoserine(2-) → phosphate + L-threonine  (cytoplasm)
   Genes: 992036.3.187.peg

10. O-carbamoyl-L-serine ammonia-lyase (decarboxylating; pyruvate-forming) (OCSERAL)
   H2O + H+ + O-Carbamoyl-L-serine ⇌ CO2 + 2 Ammonium + Pyruvate  (cytoplasm)
   Genes: WP_000135995.1

11. 3-Phospho-D-glycerateNAD+ 2-oxidoreductase (PGCDr), EC 1.1.1.95
   3-Phospho-D-glycerate + NAD+ ⇌ 3-phosphonatooxypyruvate(3-) + H+ + NADH  (cytoplasm)
   Genes: 992036.3.1168.peg or 992036.3.185.peg

12. Phosphoserine Transaminase (PSERT), EC 2.6.1.52
   3-phosphonatooxypyruvate(3-) + L-glutamate → 2-Oxoglutarate + O-Phospho-L-serine  (cytoplasm)
   Genes: 992036.3.821_2.peg

13. Phosphoserine Phosphatase (L-Serine) (PSP_L), EC 3.1.3.3
   H2O + O-Phospho-L-serine → phosphate + L-serine  (cytoplasm)
   Genes: 992036.3.726_4.peg

14. L-Serine hydro-lyase (adding homocysteine) (CYSTS2)
   Hydrogen sulfide + L-serine → L-cysteine + H2O  (cytoplasm)
   Genes: AYS14_RS00930

15. Glycine Hydroxymethyltransferase, Reversible (GHMT2r), EC 2.1.2.1
   L-serine + 5,6,7,8-Tetrahydrofolate ⇌ Glycine + H2O + 5,10-Methylenetetrahydrofolate  (cytoplasm)
   Genes: 992036.3.278.peg

Genes: WP_000858178.1, AYS14_RS03390, WP_000690588.1, 992036.3.1310_2.peg, 992036.3.1346.peg, AYS14_RS07140, AYS14_RS05715, AYS14_RS00930, 992036.3.278.peg, 992036.3.912.peg, 992036.3.492_6.peg, WP_000135995.1, 992036.3.1168.peg, 992036.3.185.peg, 992036.3.821_2.peg, 992036.3.726_4.peg, 992036.3.187.peg